Fructose and mannose metabolism in Lactobacillus iners LEAF 2052A d
Subsystem of AGORA2 Lactobacillus iners LEAF 2052A d, a genome-scale metabolic model of Lactobacillus iners LEAF 2052A d, version 2.01. It holds 14 reactions and 18 genes.
Reactions are grouped by the subsystem they have in other AGORA2 strains.

- D-Allose + ATP <=> ADP + D-Allose 6-phosphate + proton in the cytoplasm. ATP:D-allose 6-phosphotransferase, encoded by G6Z82_RS00675.
- ATP + Erythritol <=> ADP + D-Erythritol 4-phosphate in the cytoplasm. ATP:erythritol 4-phosphotransferase, encoded by WP_006729375.1 or HMPREF9217_RS04470.
- ATP + L-fucose => ADP + L-Fucose 1-phosphate + proton in the cytoplasm. Fucokinase (EC 2.7.1.52), encoded by HMPREF9217_RS05295 or WP_006729850.1 or HMPREF9217_RS01595. MetaNetX MNXR99595.
- D-Mannose 6-phosphate <=> D-Fructose 6-phosphate in the cytoplasm. Mannose-6-Phosphate Isomerase (EC 5.3.1.8), encoded by HMPREF9217_RS03435 or WP_006735581.1. KEGG R01819; MetaNetX MNXR101382.
- ADP + D-Fructose 6-phosphate <=> AMP + D-Fructose 1,6-bisphosphate + proton in the cytoplasm. ADP:D-fructose-6-phosphate 1-phosphotransferase, encoded by WP_006735199.1 or HMPREF9217_RS00125.
- D-Fructose 6-phosphate + ITP(3-) <=> D-Fructose 1,6-bisphosphate + proton + IDP(3-) in the cytoplasm. ITP:D-fructose-6-phosphate 1-phosphotransferase, encoded by HMPREF9217_RS01865 or HMPREF9217_RS01860.
- D-Fructose 6-phosphate + hydrogenphosphate => Acetyl phosphate + D-Erythrose 4-phosphate + Water in the cytoplasm. D-Fructose-6-phosphate D-erythrose-4-phosphate-lyase (EC 4.1.2.22), encoded by HMPREF9217_RS00105. MetaNetX MNXR84793.
- D-Fructose 6-phosphate + UTP => D-Fructose 1,6-bisphosphate + proton + UDP in the cytoplasm. UTP:D-Fructose-6-Phosphate 1-Phosphotransferase, encoded by HMPREF9217_RS01860 or HMPREF9217_RS01865. MetaNetX MNXR105312.
- L-Rhamnulose 1-phosphate <=> Dihydroxyacetone phosphate + (S)-lactaldehyde in the cytoplasm. Rhamnulose-1-phosphate aldolase (EC 4.1.2.19), encoded by HMPREF9217_RS00105. MetaNetX MNXR84117.
- D-Fructose 1-phosphate <=> Dihydroxyacetone phosphate + D-Glyceraldehyde in the cytoplasm. D-Fructose 1-Phosphate D-Glyceraldehyde-3-Phosphate-Lyase (EC 4.1.2.13), encoded by HMPREF9217_RS02370. Rhea 30854; KEGG R02568; MetaNetX MNXR99460.
- ATP + D-Glyceraldehyde => ADP + Glyceraldehyde 3-phosphate + proton in the cytoplasm. Triokinase (EC 2.7.1.28), encoded by HMPREF9217_RS01110. KEGG R01059; MetaNetX MNXR104940.
- D-glucose <=> D-Fructose in the cytoplasm. xylose isomerase (EC 5.3.1.5), encoded by G6Z82_RS04400 or HMPREF9217_RS03415. MetaNetX MNXR93649.
- ATP + D-Fructose => ADP + D-Fructose 1-phosphate + proton in the cytoplasm. Ketohexokinase (EC 2.7.1.3), encoded by HMPREF9217_RS01710. Rhea 18148; KEGG R00866; MetaNetX MNXR100936.
- D-Tagatose 6-phosphate + UTP <=> proton + D-Tagatose 1,6-biphosphate + UDP in the cytoplasm. UTP:D-Tagatose 6-phosphate 1-phosphotransferase, encoded by HMPREF9217_RS01860 or HMPREF9217_RS01865.

Genes: G6Z82_RS00675, WP_006735199.1, HMPREF9217_RS00125, WP_006729375.1, HMPREF9217_RS04470, HMPREF9217_RS00105, HMPREF9217_RS02370, HMPREF9217_RS05295, WP_006729850.1, HMPREF9217_RS01595, HMPREF9217_RS01865, HMPREF9217_RS01860, HMPREF9217_RS01710, HMPREF9217_RS03435, WP_006735581.1, HMPREF9217_RS01110, G6Z82_RS04400, HMPREF9217_RS03415